S29_minglc_871_04-11-2021 (andreas-wagner-uzh/community-assembly-2022): Cysteine and methionine metabolism
Organism: an organism or community that the file does not name
10 reactions.
The model file names no subsystems; reactions are grouped by the subsystem or pathway that their identifiers have in BiGG, VMH, KEGG or MetaCyc, so a group may be only a fragment of its pathway.

1. S-Methyl-5-thio-D-ribulose-1-phosphate hydro-lyase (R07392)
   methylthioribulose-1-phosphate → H2O + 2,3-diketo5-methylthio-1-phosphopentane  (cytosol)

2. L-Serine hydro-lyase (deaminating) (R00590)
   L-Serine → H2O + Dehydroalanine  (cytosol)

3. O-Succinyl-L-homoserine succinate-lyase (adding cysteine) (R00999)
   H2O + O-Succinyl-L-homoserine → NH3 + Succinate + 2-Oxobutyrate  (cytosol)

4. Acetyl-CoA:L-homoserine O-acetyltransferase (R01776)
   Acetyl-CoA + hom-L → CoA + O-Acetyl-L-homoserine  (cytosol)

5. O-Acetyl-L-homoserine acetate-lyase (adding methanethiol) (R01287)
   H2S + O-Acetyl-L-homoserine → Acetate + Homocysteine  (cytosol)

6. 3-Mercaptopyruvate:cyanide sulfurtransferase (R03105)
   Sulfite + mercppyr → Pyruvate + H+ + tsul  (cytosol)

7. L-Cysteine L-homocysteine-lyase (deaminating) (R00782)
   H2O + L-Cysteine ⇌ NH3 + Pyruvate + H2S  (cytosol)

8. O-Succinyl-L-homoserine succinate-lyase (adding cysteine) (R01288)
   H2S + O-Succinyl-L-homoserine → Succinate + Homocysteine  (cytosol)

9. L-Methionine methanethiol-lyase (deaminating) (R00654)
   H2O + L-Methionine → NH3 + 2-Oxobutyrate + MTTL  (cytosol)

10. (R)-2-hydroxyacid:NAD+ oxidoreductase (R07136)
   NAD + (2R)-3-Sulfolactate ⇌ NADH + H+ + 3-Sulfopyruvate  (cytosol)